# Cardiolipin Biosynthesis CL(a-13:0/i-13:0/a-25:0/i-14:0) (SMP0045675, PW046581)

Organism: Homo sapiens
Category: Disease

## Description
Cardiolipin (CL) is an important component of the inner mitochondrial membrane where it constitutes about 20% of the total lipid composition. It is essential for the optimal function of numerous enzymes that are involved in mitochondrial energy metabolism. (Wikipedia) Cardiolipin biosynthesis occurs mainly in the mitochondria, but there also exists an alternative synthesis route for CDP-diacylglycerol that takes place in the endoplasmic reticulum. This second route may supplement this pathway. All membrane-localized enzymes are coloured dark green in the image. First, dihydroxyacetone phosphate (or glycerone phosphate) from glycolysis is used by the cytosolic enzyme glycerol-3-phosphate dehydrogenase [NAD(+)] to synthesize sn-glycerol 3-phosphate. Second, the mitochondrial outer membrane enzyme glycerol-3-phosphate acyltransferase esterifies an acyl-group to the sn-1 position of sn-glycerol 3-phosphate to form 1-acyl-sn-glycerol 3-phosphate (lysophosphatidic acid or LPA). Third, the enzyme 1-acyl-sn-glycerol-3-phosphate acyltransferase converts LPA into phosphatidic acid (PA or 1,2-diacyl-sn-glycerol 3-phosphate) by esterifying an acyl-group to the sn-2 position of the glycerol backbone. PA is then transferred to the inner mitochondrial membrane to continue cardiolipin synthesis. Fourth, magnesium-dependent phosphatidate cytidylyltransferase catalyzes the conversion of PA into CDP-diacylglycerol. Fifth, CDP-diacylglycerol--glycerol-3-phosphate 3-phosphatidyltransferase synthesizes phosphatidylglycerophosphate (PGP). Sixth, phosphatidylglycerophosphatase and protein-tyrosine phosphatase dephosphorylates PGP to form phosphatidylglycerol (PG). Last, cardiolipin synthase catalyzes the synthesis of cardiolipin by transferring a phosphatidyl group from a second CDP-diacylglycerol to PG. It requires a divalent metal cation cofactor. Newly synthesized cardiolipins undergo remodeling, a process carried out by the enzyme tafazzin. A mutated tafazzin gene disrupts this post-synthetic remodeling and causes Barth syndrome (BTHS), an X-linked human disease (PMID: 16973164). BTHS patients seem to lack acyl specificity and consequently, many potential cardiolipin species can exist (PMID: 16226238).

## Proteins
Phosphatidate cytidylyltransferase 2 (CDS2, O95674); Cardiolipin synthase (CRLS1, Q9UJA2); CDP-diacylglycerol--glycerol-3-phosphate 3-phosphatidyltransferase, mitochondrial (PGS1, Q32NB8); Glycerol-3-phosphate acyltransferase 1, mitochondrial (GPAM, Q9HCL2); Glycerol-3-phosphate dehydrogenase [NAD(+)], cytoplasmic (GPD1, P21695); Phosphatidylglycerophosphatase and protein-tyrosine phosphatase 1 (PTPMT1, Q8WUK0); 1-acyl-sn-glycerol-3-phosphate acyltransferase epsilon (AGPAT5, Q9NUQ2)

## Metabolites
Anteisotridecanoyl-CoA; CDP-DG(a-13:0/i-13:0); CDP-DG(a-25:0/i-14:0); CL(a-13:0/i-13:0/a-25:0/i-14:0); Coenzyme A; Cytidine monophosphate; Cytidine triphosphate; Dihydroxyacetone phosphate; Glycerol 3-phosphate; Hydrogen Ion; Isotridecanoyl-CoA; LPA(a-13:0/0:0); NAD; NADH; PA(a-13:0/i-13:0); PG(a-13:0/i-13:0); PGP(a-13:0/i-13:0); Phosphate; Pyrophosphate; Water

## Reactions
1. NADH + Dihydroxyacetone phosphate + Hydrogen Ion => NAD + Glycerol 3-phosphate; catalyst: Glycerol-3-phosphate dehydrogenase [NAD(+)], cytoplasmic (GPD1)
2. Anteisotridecanoyl-CoA + Glycerol 3-phosphate => Coenzyme A + LPA(a-13:0/0:0); catalyst: Glycerol-3-phosphate acyltransferase 1, mitochondrial (GPAM)
3. LPA(a-13:0/0:0) + Isotridecanoyl-CoA => Coenzyme A + PA(a-13:0/i-13:0); catalyst: 1-acyl-sn-glycerol-3-phosphate acyltransferase epsilon (AGPAT5)
4. Cytidine triphosphate + PA(a-13:0/i-13:0) => CDP-DG(a-13:0/i-13:0) + Pyrophosphate; catalyst: Phosphatidate cytidylyltransferase 2 (CDS2); EC 2.7.7.41
5. CDP-DG(a-13:0/i-13:0) + Glycerol 3-phosphate => Cytidine monophosphate + PGP(a-13:0/i-13:0); catalyst: CDP-diacylglycerol--glycerol-3-phosphate 3-phosphatidyltransferase, mitochondrial (PGS1); EC 2.7.8.5
6. PGP(a-13:0/i-13:0) + Water => PG(a-13:0/i-13:0) + Phosphate; catalyst: Phosphatidylglycerophosphatase and protein-tyrosine phosphatase 1 (PTPMT1)
7. CDP-DG(a-25:0/i-14:0) + PG(a-13:0/i-13:0) => Cytidine monophosphate + CL(a-13:0/i-13:0/a-25:0/i-14:0); catalyst: Cardiolipin synthase (CRLS1)

## Linked pathways
Glycolysis via Dihydroxyacetone phosphate

## References
PMID 16678169, PMID 21173190, PMID 22409430, PMID 18238778, PMID 16460752, PMID 24549054, PMID 7772607, PMID 14702039, PMID 17974005